AGORA2 Staphylococcus warneri SG1: Fatty acid oxidation
Organism: Staphylococcus warneri SG1
9 reactions and 6 genes.

1. acetyl-CoA C-acyltransferase (butanoyl-CoA) (r) (ACACT2r), EC 2.3.1.16
   Acetyl-CoA + Butanoyl-CoA <=> 3-Oxohexanoyl-CoA + CoA  (cytosol)
   Genes: g.31042.CDS.2005 or g.31042.CDS.2005

2. acetyl-CoA C-acyltransferase (hexanoyl-CoA) (r) (ACACT3r), EC 2.3.1.16
   Acetyl-CoA + Hexanoyl-CoA (n-C6:0CoA) <=> 3-Oxooctanoyl-CoA + CoA  (cytosol)
   Genes: g.31042.CDS.2005

3. acetyl-CoA C-acyltransferase (octanoyl-CoA) (r) (ACACT4r), EC 2.3.1.16
   Acetyl-CoA + Octanoyl-CoA (n-C8:0CoA) <=> 3-Oxodecanoyl-CoA + CoA  (cytosol)
   Genes: g.31042.CDS.2005

4. acetyl-CoA C-acyltransferase (decanoyl-CoA) (r) (ACACT5r), EC 2.3.1.16
   Acetyl-CoA + Decanoyl-CoA (n-C10:0CoA) <=> 3-Oxododecanoyl-CoA + CoA  (cytosol)
   Genes: g.31042.CDS.2005

5. acetyl-CoA C-acyltransferase (dodecanoyl-CoA) (r) (ACACT6r), EC 2.3.1.16
   Acetyl-CoA + Dodecanoyl-CoA (n-C12:0CoA) <=> 3-Oxotetradecanoyl-CoA + CoA  (cytosol)
   Genes: g.31042.CDS.2005

6. acetyl-CoA C-acyltransferase (tetradecanoyl-CoA) (r) (ACACT7r), EC 2.3.1.16
   Acetyl-CoA + Tetradecanoyl-CoA (n-C14:0CoA) <=> 3-oxopalmitoyl-CoA(4-) + CoA  (cytosol)
   Genes: g.31042.CDS.2005

7. Acetyl Coenzyme A Carboxylase (ACCOAC), EC 6.4.1.2
   Acetyl-CoA + ATP + Bicarbonate => ADP + H+ + Malonyl-CoA + phosphate  (cytosol)
   Genes: g.31042.CDS.1581 or g.31042.CDS.1751

8. Malonyl Coenzyme A-Acp Transacylase (MCOATA), EC 2.3.1.85
   acyl carrier protein + Malonyl-CoA <=> CoA + Malonyl-[acyl-carrier protein]  (cytosol)
   Genes: g.31042.CDS.1850

9. Acetyl Coenzyme A Acp Transacylase (ACOATA), EC 2.3.1.38
   acyl carrier protein + Acetyl-CoA <=> Acetyl-ACP + CoA  (cytosol)
   Genes: g.31042.CDS.1227 and g.31042.CDS.1718